Phosphatidylethanolamine Biosynthesis PE(18:0/22:0) (SMP0071741, PW072757)

Organism: Arabidopsis thaliana
Category: Metabolite Pathway / Metabolic

Reactions and transport:
1. Hydrogen Ion + L-Serine => Ethanolamine + Carbon dioxide; enzyme: serine decarboxylase (EMB1075); EC 4.1.1.-
2. Ethanolamine + Adenosine triphosphate => Adenosine diphosphate + Hydrogen Ion + O-Phosphoethanolamine; enzyme: choline/ethanolamine kinase (CK1); EC 2.7.1.82
3. Cytidine triphosphate + O-Phosphoethanolamine => CDP-Ethanolamine + Pyrophosphate; enzyme: ethanolamine-phosphate cytidylyltransferase (PECT1); EC 2.7.7.14
4. NADH + Dihydroxyacetone phosphate + Hydrogen Ion <=> NAD + Glycerol 3-phosphate; enzyme: glycerol-3-phosphate dehydrogenase [NAD(+)] (GPDHC1); EC 1.1.1.8
5. Transport: Glycerol 3-phosphate [Cytosol] => Glycerol 3-phosphate [Endoplasmic Reticulum]
6. Stearoyl-CoA + Glycerol 3-phosphate => Coenzyme A + LPA(18:0/0:0); enzyme: glycerol-3-phosphate acyltransferase 1 (GPAT1)
7. LPA(18:0/0:0) + Docosanoyl-CoA => Coenzyme A + PA(18:0/22:0); enzyme: 1-acyl-sn-glycerol-3-phosphate acyltransferase 2 (LPAT2)
8. Cytidine triphosphate + PA(18:0/22:0) => CDP-DG(18:0/22:0) + Pyrophosphate; enzyme: phosphatidate cytidylyltransferase 1 (CDS1)
9. L-Serine + CDP-DG(18:0/22:0) => Cytidine monophosphate + PS(18:0/22:0); enzyme: CDP-diacylglycerol--serine O-phosphatidyltransferase (PSS1)
10. PS(18:0/22:0) => Carbon dioxide + PE(18:0/22:0); enzyme: phosphatidylserine decarboxylase proenzyme 3 (PSD3)
11. Transport: PE(18:0/22:0) [Endoplasmic Reticulum] => PE(18:0/22:0) [Cytosol]
12. Water + PE(18:0/22:0) => DG(18:0/22:0/0:0) + O-Phosphoethanolamine; enzyme: non-specific phospholipase C4 (NPC4)
13. CDP-Ethanolamine + DG(18:0/22:0/0:0) => Cytidine monophosphate + PE(18:0/22:0); enzyme: choline/ethanolaminephosphotransferase 1 (AAPT1)
14. Water + PE(18:0/22:0) => Ethanolamine + PA(18:0/22:0); enzyme: phospholipase D alpha (PLDALPHA1)

Linked pathways:
Phosphatidylcholine Biosynthesis via O-Phosphoethanolamine; Glycolysis via Dihydroxyacetone phosphate

Proteins:
choline/ethanolamine kinase (CK1, Q9M9H6); serine decarboxylase (EMB1075, Q9MA74); phospholipase D alpha (PLDALPHA1, Q38882); phosphatidylserine decarboxylase proenzyme 3 (PSD3, A4GNA8); non-specific phospholipase C4 (NPC4, Q9SRQ7); choline/ethanolaminephosphotransferase 1 (AAPT1, O82567); ethanolamine-phosphate cytidylyltransferase (PECT1, Q9ZVI9); CDP-diacylglycerol--serine O-phosphatidyltransferase (PSS1, F4HXY7); 1-acyl-sn-glycerol-3-phosphate acyltransferase 2 (LPAT2, Q8LG50); phosphatidate cytidylyltransferase 1 (CDS1, O04928); glycerol-3-phosphate dehydrogenase [NAD(+)] (GPDHC1, O22216); glycerol-3-phosphate acyltransferase 1 (GPAT1, Q9SHJ5)

Metabolites:
Adenosine diphosphate; Adenosine triphosphate; CDP-DG(18:0/22:0); CDP-Ethanolamine; Carbon dioxide; Coenzyme A; Cytidine monophosphate; Cytidine triphosphate; DG(18:0/22:0/0:0); Dihydroxyacetone phosphate; Docosanoyl-CoA; Ethanolamine; Glycerol 3-phosphate; Hydrogen Ion; L-Serine; LPA(18:0/0:0); NAD; NADH; O-Phosphoethanolamine; PA(18:0/22:0); PE(18:0/22:0); PS(18:0/22:0); Pyrophosphate; Stearoyl-CoA; Water

Description:
Phosphatidylethanolamines (PE) are a class of phospholipids that incorporate a phosphoric acid headgroup into a diacylglycerol backbone. They are the second most abundant phospholipid in eukaryotic cell membranes, and contrary to phosphatidylcholine, it is concentrated with phosphatidylserine in the cell membrane's inner leaflet. In Arabidopsis thaliana, there exist two phosphatidylethanolamine biosynthesis pathways. The first pathway consists of mainly enzymes localized to either the cytosol or the cell membrane. Cell membrane-localized enzymes in this pathway are not drawn as such for clarity. Instead, they are indicated with a dark green colour and appear to be free floating in the cytosol. This first pathway begins with serine decarboxylase catalyzing the biosynthesis of ethanolamine from serine. It requires pyridoxal 5'-phosphate as a cofactor. Next, choline/ethanolamine kinase, localized to the cell membrane, catalyzes the conversion of ethanolamine to phosphoethanolamine. Then ethanolamine-phosphate cytidylyltransferase, localized to the mitochondria outer membrane, catalyzes the conversion of phosphoethanolamine to CDP-ethanolamine. Last, choline/ethanolaminephosphotransferase, localized to the cell membrane, catalyzes phosphatidylethanolamine CDP-ethanolamine, respectively. The second pathway consists of mainly enzymes localized to the endoplasmic reticulum membrane (also depicted in dark green in the image. Beginning in the cytosol, glycerol-3-phosphate dehydrogenase [NAD(+)] catalyzes the interconversion of glycerone phosphate (from glycolysis) and glycerol 3-phosphate. After glycerol 3-phosphate enters the endoplasmic reticulum, glycerol-3-phosphate acyltransferase esterifies the acyl-group from acyl-CoA to the sn-1 position of glycerol-3-phosphate. Third, 1-acyl-sn-glycerol-3-phosphate acyltransferase 2 catalyzes the conversion of lysophosphatidic acid (LPA or 1-acyl-sn-glycerol 3-phosphate) into phosphatidic acid (PA or 1,2-diacyl-sn-glycerol 3-phosphate) by incorporating an acyl moiety at the 2nd position. Fourth, phosphatidate cytidylyltransferase catalyzes the conversion of a 1,2-diacyl-sn-glycerol 3-phosphate into a CDP-diacylglycerol. It requires a magnesium ion as a cofactor. Fifth, CDP-diacylglycerol--serine O-phosphatidyltransferase catalyzes the synthesis of phosphatidylserine from L-serine and a CDP-diacylglycerol. Last, phosphatidylserine decarboxylase catalyzes the formation of phosphatidylethanolamine from phosphatidylserine. It requires pyruvate as a cofactor.

References:
PMID 21554450, PMID 15772283, PMID 22791820, PMID 23995083, PMID 15147879, PMID 11130712, PMID 27862469, PMID 14593172